Pathway: Carbon metabolism - Corynebacterium pseudotuberculosis P54B96
KEGG pathway cpp01200
Organism: Corynebacterium pseudotuberculosis P54B96 (Prokaryotes > Bacteria > Actinomycetota > Corynebacterium)
The steps and any description are KEGG's general ones. This genome's genes are matched to them by orthology.
Class: Pathway map

[Pentose phosphate pathway (Pentose phosphate cycle) (module M00004, complete in this genome)]
1. beta-D-Glucose 6-phosphate => D-Glucono-1,5-lactone 6-phosphate. beta-D-Glucose 6-phosphate + NADP+ <=> D-Glucono-1,5-lactone 6-phosphate + NADPH + H+ (R02736, EC 1.1.1.363, 1.1.1.49). Catalysed by glucose-6-phosphate 1-dehydrogenase: zwf (CpP54B96_1119). Alternatively: beta-D-Glucose 6-phosphate + NAD+ <=> D-Glucono-1,5-lactone 6-phosphate + NADH + H+ (R10907, EC 1.1.1.363). Catalysed by glucose-6-phosphate 1-dehydrogenase: zwf.
2. D-Glucono-1,5-lactone 6-phosphate => 6-Phospho-D-gluconate. D-Glucono-1,5-lactone 6-phosphate + H2O <=> 6-Phospho-D-gluconate (R02035, EC 3.1.1.31). Catalysed by 6-phosphogluconolactonase: pgl (CpP54B96_1121).
3. 6-Phospho-D-gluconate => D-Ribulose 5-phosphate. 6-Phospho-D-gluconate + NADP+ <=> D-Ribulose 5-phosphate + CO2 + NADPH + H+ (R01528, EC 1.1.1.44). Catalysed by 6-phosphogluconate dehydrogenase: gnd (CpP54B96_1024). Alternatively: 6-Phospho-D-gluconate + NAD+ <=> D-Ribulose 5-phosphate + CO2 + NADH + H+ (R10221, EC 1.1.1.343). Catalysed by 6-phosphogluconate dehydrogenase: gnd.
4. D-Ribulose 5-phosphate <=> D-Xylulose 5-phosphate (R01529, EC 5.1.3.1). Catalysed by ribulose-phosphate 3-epimerase: rpe (CpP54B96_1136).
5. From the product of step 3: D-Ribulose 5-phosphate <=> D-Ribose 5-phosphate. D-Ribose 5-phosphate <=> D-Ribulose 5-phosphate (R01056, EC 5.3.1.6). Catalysed by ribose 5-phosphate isomerase B: rpiB (CpP54B96_1634).
6. D-Ribose 5-phosphate + D-Xylulose 5-phosphate <=> Sedoheptulose 7-phosphate + D-Glyceraldehyde 3-phosphate. Sedoheptulose 7-phosphate + D-Glyceraldehyde 3-phosphate <=> D-Ribose 5-phosphate + D-Xylulose 5-phosphate (R01641, EC 2.2.1.1). Catalysed by transketolase: tkt (CpP54B96_1117).
7. Sedoheptulose 7-phosphate + D-Glyceraldehyde 3-phosphate <=> D-Erythrose 4-phosphate + D-Fructose 6-phosphate (R08575, EC 2.2.1.2). Catalysed by transaldolase: tal (CpP54B96_1118).
8. D-Erythrose 4-phosphate + D-Xylulose 5-phosphate <=> D-Fructose 6-phosphate + D-Glyceraldehyde 3-phosphate. D-Fructose 6-phosphate + D-Glyceraldehyde 3-phosphate <=> D-Erythrose 4-phosphate + D-Xylulose 5-phosphate (R01067, EC 2.2.1.1). Catalysed by transketolase: tkt.
9. D-Fructose 6-phosphate <=> alpha-D-Glucose 6-phosphate. alpha-D-Glucose 6-phosphate <=> D-Fructose 6-phosphate (R13199, EC 5.3.1.9). Catalysed by glucose-6-phosphate isomerase: pgi (CpP54B96_0650).
10. alpha-D-Glucose 6-phosphate <=> beta-D-Glucose 6-phosphate (R02739, EC 5.3.1.9). Catalysed by glucose-6-phosphate isomerase: pgi.

[Glycolysis (Embden-Meyerhof pathway), glucose => pyruvate (module M00001, complete in this genome)]
1. alpha-D-Glucose => alpha-D-Glucose 6-phosphate. ATP + alpha-D-Glucose <=> ADP + alpha-D-Glucose 6-phosphate (R01786, EC 2.7.1.2). Catalysed by glucokinase: glk (CpP54B96_1438), nanK (CpP54B96_2096). Alternatively: Polyphosphate + alpha-D-Glucose <=> Polyphosphate + alpha-D-Glucose 6-phosphate (R02189, EC 2.7.1.63). Catalysed by polyphosphate glucokinase: ppgK (CpP54B96_1228).
2. alpha-D-Glucose 6-phosphate <=> D-Fructose 6-phosphate. Reaction R13199 (pgi), as in step 9 of module M00004.
3. D-Fructose 6-phosphate => D-Fructose 1,6-bisphosphate. ATP + D-Fructose 6-phosphate <=> ADP + D-Fructose 1,6-bisphosphate (R00756, EC 2.7.1.11). Catalysed by ATP-dependent phosphofructokinase / diphosphate-dependent phosphofructokinase: pfkA (CpP54B96_0891).
4. D-Fructose 1,6-bisphosphate <=> Glycerone phosphate + D-Glyceraldehyde 3-phosphate (R01068, EC 4.1.2.13). Catalysed by fructose-bisphosphate aldolase, class II: fbaA (CpP54B96_1891).
5. Glycerone phosphate <=> D-Glyceraldehyde 3-phosphate. D-Glyceraldehyde 3-phosphate <=> Glycerone phosphate (R01015, EC 5.3.1.1). Catalysed by triosephosphate isomerase (TIM): tpiA (CpP54B96_1124).
6. D-Glyceraldehyde 3-phosphate <=> 3-Phospho-D-glyceroyl phosphate. D-Glyceraldehyde 3-phosphate + Orthophosphate + NAD+ <=> 3-Phospho-D-glyceroyl phosphate + NADH + H+ (R01061, EC 1.2.1.12). Catalysed by glyceraldehyde 3-phosphate dehydrogenase (phosphorylating): gapA (CpP54B96_0705), gap (CpP54B96_1126).
7. 3-Phospho-D-glyceroyl phosphate <=> 3-Phospho-D-glycerate. ATP + 3-Phospho-D-glycerate <=> ADP + 3-Phospho-D-glyceroyl phosphate (R01512, EC 2.7.2.3). Catalysed by phosphoglycerate kinase: pgk (CpP54B96_1125).
8. 3-Phospho-D-glycerate <=> 2-Phospho-D-glycerate. 2-Phospho-D-glycerate <=> 3-Phospho-D-glycerate (R01518, EC 5.4.2.11). Catalysed by 2,3-bisphosphoglycerate-dependent phosphoglycerate mutase: gpmA (CpP54B96_0262).
9. 2-Phospho-D-glycerate <=> Phosphoenolpyruvate. 2-Phospho-D-glycerate <=> Phosphoenolpyruvate + H2O (R00658, EC 4.2.1.11). Catalysed by enolase 1/2/3: eno (CpP54B96_0725).
10. Phosphoenolpyruvate => Pyruvate. ATP + Pyruvate <=> ADP + Phosphoenolpyruvate (R00200, EC 2.7.1.40). Catalysed by pyruvate kinase: pyk (CpP54B96_1369).

[Citrate cycle (TCA cycle, Krebs cycle) (module M00009, complete in this genome)]
1. Acetyl-CoA + Oxaloacetate <=> Citrate. Citrate + CoA <=> Acetyl-CoA + H2O + Oxaloacetate (R00351, EC 2.3.3.1). Catalysed by citrate synthase: gltA (CpP54B96_0616).
2. Citrate => Isocitrate. Citrate <=> cis-Aconitate + H2O (R01325, EC 4.2.1.3). Catalysed by aconitate hydratase: acnA (CpP54B96_1095). Then: Isocitrate <=> cis-Aconitate + H2O (R01900, EC 4.2.1.3). Catalysed by aconitate hydratase: acnA. Alternatively: Citrate <=> Isocitrate (R01324, EC 4.2.1.3). Catalysed by aconitate hydratase: acnA.
3. Isocitrate => 2-Oxoglutarate. Isocitrate + NADP+ <=> Oxalosuccinate + NADPH + H+ (R01899, EC 1.1.1.42). Catalysed by isocitrate dehydrogenase: icd (CpP54B96_0463). Then: Oxalosuccinate <=> 2-Oxoglutarate + CO2 (R00268, EC 1.1.1.42). Catalysed by isocitrate dehydrogenase: icd. Alternatively: Isocitrate + NADP+ <=> 2-Oxoglutarate + CO2 + NADPH + H+ (R00267, EC 1.1.1.42). Catalysed by isocitrate dehydrogenase: icd.
4. 2-Oxoglutarate + Enzyme N6-(lipoyl)lysine => [Dihydrolipoyllysine-residue succinyltransferase] S-succinyldihydrolipoyllysine. 2-Oxoglutarate + Thiamin diphosphate <=> 3-Carboxy-1-hydroxypropyl-ThPP + CO2 (R00621, EC 1.2.4.2). Catalysed by multifunctional 2-oxoglutarate metabolism enzyme: odhA (CpP54B96_0809). Then: 3-Carboxy-1-hydroxypropyl-ThPP + Enzyme N6-(lipoyl)lysine <=> [Dihydrolipoyllysine-residue succinyltransferase] S-succinyldihydrolipoyllysine + Thiamin diphosphate (R03316, EC 1.2.4.2). Catalysed by multifunctional 2-oxoglutarate metabolism enzyme: odhA. Alternatively: 2-Oxoglutarate + Enzyme N6-(lipoyl)lysine <=> [Dihydrolipoyllysine-residue succinyltransferase] S-succinyldihydrolipoyllysine + CO2 (R01700, EC 1.2.4.2). Catalysed by multifunctional 2-oxoglutarate metabolism enzyme: odhA.
5. [Dihydrolipoyllysine-residue succinyltransferase] S-succinyldihydrolipoyllysine => Succinyl-CoA + Enzyme N6-(dihydrolipoyl)lysine. Succinyl-CoA + Enzyme N6-(dihydrolipoyl)lysine <=> CoA + [Dihydrolipoyllysine-residue succinyltransferase] S-succinyldihydrolipoyllysine (R02570, EC 2.3.1.61). Catalysed by multifunctional 2-oxoglutarate metabolism enzyme: odhA.
6. Enzyme N6-(dihydrolipoyl)lysine => Enzyme N6-(lipoyl)lysine. Enzyme N6-(dihydrolipoyl)lysine + NAD+ <=> Enzyme N6-(lipoyl)lysine + NADH + H+ (R07618, EC 1.8.1.4). Catalysed by dihydrolipoyl dehydrogenase: lpd (CpP54B96_0244).
7. Succinyl-CoA <=> Succinate. Succinyl-CoA + Acetate <=> Acetyl-CoA + Succinate (R10343, EC 2.8.3.18). Catalysed by succinyl-CoA:acetate CoA-transferase: cat1 (CpP54B96_1736).
8. Succinate <=> Fumarate. Quinone + Succinate <=> Hydroquinone + Fumarate (R02164, EC 1.3.5.1). Catalysed by succinate dehydrogenase flavoprotein subunit: sdhA (CpP54B96_0247); succinate dehydrogenase iron-sulfur subunit: sdhB (CpP54B96_0248); succinate dehydrogenase cytochrome b subunit: sdhC (CpP54B96_0246).
9. Fumarate <=> (S)-Malate. (S)-Malate <=> Fumarate + H2O (R01082, EC 4.2.1.2). Catalysed by fumarate hydratase, class II: fumC (CpP54B96_0748).
10. (S)-Malate => Oxaloacetate. (S)-Malate + NAD+ <=> Oxaloacetate + NADH + H+ (R00342, EC 1.1.1.37). Catalysed by malate dehydrogenase: mdh (CpP54B96_1622). Alternatively: (S)-Malate + Quinone <=> Oxaloacetate + Hydroquinone (R00361, EC 1.1.5.4). Catalysed by malate dehydrogenase (quinone): mqo (CpP54B96_1315).

[Glycine cleavage system (module M00621, complete in this genome)]
1. Glycine + Lipoylprotein <=> [Protein]-S8-aminomethyldihydrolipoyllysine + CO2 (R03425, EC 1.4.4.2). Catalysed by glycine cleavage system P protein (glycine dehydrogenase): gcvP (CpP54B96_1460).
2. [Protein]-S8-aminomethyldihydrolipoyllysine + Tetrahydrofolate <=> Dihydrolipoylprotein + 5,10-Methylenetetrahydrofolate + Ammonia (R04125, EC 2.1.2.10). Catalysed by glycine cleavage system T protein (aminomethyltransferase): gcvT (CpP54B96_1461).
3. Dihydrolipoylprotein => Lipoylprotein. Dihydrolipoylprotein + NAD+ <=> Lipoylprotein + NADH + H+ (R03815, EC 1.8.1.4). Catalysed by dihydrolipoyl dehydrogenase: lpd.
4. From the substrate of step 2: Glycine + Tetrahydrofolate => Ammonia + 5,10-Methylenetetrahydrofolate. Glycine + Tetrahydrofolate + NAD+ <=> 5,10-Methylenetetrahydrofolate + Ammonia + CO2 + NADH + H+ (R01221, EC 1.4.1.27). Catalysed by glycine cleavage system P protein (glycine dehydrogenase): gcvP; dihydrolipoyl dehydrogenase: lpd; glycine cleavage system T protein (aminomethyltransferase): gcvT; glycine cleavage system H protein: gcvH (CpP54B96_1462).

[Serine biosynthesis, glycerate-3P => serine (module M00020, complete in this genome)]
1. 3-Phospho-D-glycerate => 3-Phosphonooxypyruvate. 3-Phospho-D-glycerate + NAD+ <=> 3-Phosphonooxypyruvate + NADH + H+ (R01513, EC 1.1.1.95). Catalysed by D-3-phosphoglycerate dehydrogenase / 2-oxoglutarate reductase: serA (CpP54B96_0908).
2. 3-Phosphonooxypyruvate => O-Phospho-L-serine. O-Phospho-L-serine + 2-Oxoglutarate <=> 3-Phosphonooxypyruvate + L-Glutamate (R04173, EC 2.6.1.52). Catalysed by phosphoserine aminotransferase: serC (CpP54B96_0614).
3. O-Phospho-L-serine => L-Serine. O-Phospho-L-serine + H2O <=> L-Serine + Orthophosphate (R00582, EC 3.1.3.3). Catalysed by phosphoserine phosphatase: serB (CpP54B96_1692).

[Propanoyl-CoA metabolism, propanoyl-CoA => succinyl-CoA (module M00741, complete in this genome)]
1. Propanoyl-CoA => (S)-Methylmalonyl-CoA. ATP + Propanoyl-CoA + HCO3- <=> ADP + Orthophosphate + (S)-Methylmalonyl-CoA (R01859, EC 6.4.1.3). Catalysed by acetyl-CoA/propionyl-CoA/long-chain acyl-CoA carboxylase, biotin carboxylase, biotin carboxyl carrier protein: accBC (CpP54B96_0483); propionyl-CoA/long-chain acyl-CoA carboxylase carboxyl transferase subunit: pccB1 (CpP54B96_0493), pccB2 (CpP54B96_0494); acyl-CoA carboxylase epsilon subunit: CpP54B96_0492.
2. (S)-Methylmalonyl-CoA => (R)-Methylmalonyl-CoA. (R)-Methylmalonyl-CoA <=> (S)-Methylmalonyl-CoA (R02765, EC 5.1.99.1). Catalysed by methylmalonyl-CoA/ethylmalonyl-CoA epimerase: CpP54B96_0865.
3. (R)-Methylmalonyl-CoA <=> Succinyl-CoA (R00833, EC 5.4.99.2). Catalysed by methylmalonyl-CoA mutase: sbm (CpP54B96_1084), mutA (CpP54B96_1085).

[Cysteine biosynthesis, serine => cysteine (module M00021, complete in this genome)]
1. L-Serine => O-Acetyl-L-serine. L-Serine + Acetyl-CoA <=> O-Acetyl-L-serine + CoA (R00586, EC 2.3.1.30). Catalysed by serine O-acetyltransferase: cysE (CpP54B96_1729).
2. O-Acetyl-L-serine + Hydrogen sulfide => L-Cysteine. O-Acetyl-L-serine + Hydrogen sulfide <=> L-Cysteine + Acetate (R00897, EC 2.5.1.47). Catalysed by cysteine synthase: cysK (CpP54B96_1728).

[Phosphate acetyltransferase-acetate kinase pathway, acetyl-CoA => acetate (module M00579, complete in this genome)]
1. Acetyl-CoA <=> Acetyl phosphate. Acetyl-CoA + Orthophosphate <=> CoA + Acetyl phosphate (R00230, EC 2.3.1.8). Catalysed by phosphate acetyltransferase: eutD (CpP54B96_1863).
2. Acetyl phosphate <=> Acetate. ATP + Acetate <=> ADP + Acetyl phosphate (R00315, EC 2.7.2.1). Catalysed by acetate kinase: ackA (CpP54B96_1862).

[Reductive pentose phosphate cycle (Calvin cycle) (module M00165, partly present)]
1. CO2 + D-Ribulose 1,5-bisphosphate => 3-Phospho-D-glycerate. Reaction R00024. No gene is listed for this step.
2. 3-Phospho-D-glycerate <=> 3-Phospho-D-glyceroyl phosphate. Reaction R01512 (pgk), as in step 7 of module M00001.
3. 3-Phospho-D-glyceroyl phosphate <=> D-Glyceraldehyde 3-phosphate. Reaction R01061 (gapA, gap), as in step 6 of module M00001.
4. D-Glyceraldehyde 3-phosphate <=> Glycerone phosphate. Reaction R01015 (tpiA), as in step 5 of module M00001.
5. D-Glyceraldehyde 3-phosphate + Glycerone phosphate <=> D-Fructose 1,6-bisphosphate. Reaction R01068 (fbaA), as in step 4 of module M00001.
6. D-Fructose 1,6-bisphosphate => D-Fructose 6-phosphate. D-Fructose 1,6-bisphosphate + H2O <=> D-Fructose 6-phosphate + Orthophosphate (R00762, EC 3.1.3.11). Catalysed by fructose-1,6-bisphosphatase II: glpX (CpP54B96_0749).
7. D-Fructose 6-phosphate + D-Glyceraldehyde 3-phosphate <=> D-Erythrose 4-phosphate + D-Xylulose 5-phosphate. Reaction R01067 (tkt), as in step 8 of module M00004.
8. D-Erythrose 4-phosphate + Glycerone phosphate => Sedoheptulose 1,7-bisphosphate. Sedoheptulose 1,7-bisphosphate <=> Glycerone phosphate + D-Erythrose 4-phosphate (R01829, EC 4.1.2.13). Catalysed by fructose-bisphosphate aldolase, class II: fbaA.
9. From the product of step 7: D-Erythrose 4-phosphate + D-Fructose 6-phosphate <=> Sedoheptulose 7-phosphate + D-Glyceraldehyde 3-phosphate. Reaction R08575 (tal), as in step 7 of module M00004.
10. From the product of step 8: Sedoheptulose 1,7-bisphosphate => Sedoheptulose 7-phosphate. Reaction R01845. No gene is listed for this step.
11. Sedoheptulose 7-phosphate + D-Glyceraldehyde 3-phosphate <=> D-Ribose 5-phosphate + D-Xylulose 5-phosphate. Reaction R01641 (tkt), as in step 6 of module M00004.
12. D-Ribose 5-phosphate <=> D-Ribulose 5-phosphate. Reaction R01056 (rpiB), as in step 5 of module M00004.
13. From the product of step 11: D-Xylulose 5-phosphate <=> D-Ribulose 5-phosphate. Reaction R01529 (rpe), as in step 4 of module M00004.
14. D-Ribulose 5-phosphate => D-Ribulose 1,5-bisphosphate. Reaction R01523. No gene is listed for this step.

[Further reactions]
  Acetyl-CoA => Malonyl-CoA. ATP + Acetyl-CoA + HCO3- <=> ADP + Orthophosphate + Malonyl-CoA (R00742, EC 6.4.1.2). Catalysed by acetyl-CoA/propionyl-CoA/long-chain acyl-CoA carboxylase, biotin carboxylase, biotin carboxyl carrier protein: accBC.
  Phosphoenolpyruvate => Oxaloacetate. Orthophosphate + Oxaloacetate <=> H2O + Phosphoenolpyruvate + CO2 (R00345, EC 4.1.1.31). Catalysed by phosphoenolpyruvate carboxylase: ppc (CpP54B96_1123).
  (2S)-Ethylmalonyl-CoA <=> (2R)-Ethylmalonyl-CoA (R09979, EC 5.1.99.1). Catalysed by methylmalonyl-CoA/ethylmalonyl-CoA epimerase: CpP54B96_0865.
  Pyruvate => Oxaloacetate. ATP + Pyruvate + HCO3- <=> ADP + Orthophosphate + Oxaloacetate (R00344, EC 6.4.1.1). Catalysed by pyruvate carboxylase: pyc (CpP54B96_0480).
  Hydrogen peroxide => Oxygen. 2 Hydrogen peroxide <=> Oxygen + 2 H2O (R00009, EC 1.11.1.6). Catalysed by catalase: katA (CpP54B96_0178).
  Glycine => L-Serine. 5,10-Methylenetetrahydrofolate + Glycine + H2O <=> Tetrahydrofolate + L-Serine (R00945, EC 2.1.2.1). Catalysed by glycine hydroxymethyltransferase: glyA (CpP54B96_0739).
  Formate + Tetrahydrofolate => 10-Formyltetrahydrofolate. Tetrahydrofolate + Formate + ATP <=> ADP + Orthophosphate + 10-Formyltetrahydrofolate (R00943, EC 6.3.4.3). Catalysed by formate--tetrahydrofolate ligase: fhs (CpP54B96_1060).
  10-Formyltetrahydrofolate => 5,10-Methenyltetrahydrofolate. 5,10-Methenyltetrahydrofolate + H2O <=> 10-Formyltetrahydrofolate + H+ (R01655, EC 3.5.4.9). Catalysed by methylenetetrahydrofolate dehydrogenase (NADP+) / methenyltetrahydrofolate cyclohydrolase: folD (CpP54B96_0452).
  5,10-Methenyltetrahydrofolate => 5,10-Methylenetetrahydrofolate. 5,10-Methylenetetrahydrofolate + NADP+ <=> 5,10-Methenyltetrahydrofolate + NADPH (R01220, EC 1.5.1.5). Catalysed by methylenetetrahydrofolate dehydrogenase (NADP+) / methenyltetrahydrofolate cyclohydrolase: folD.
  D-Ribose 5-phosphate <=> 5-Phospho-alpha-D-ribose 1-diphosphate. ATP + D-Ribose 5-phosphate <=> AMP + 5-Phospho-alpha-D-ribose 1-diphosphate (R01049, EC 2.7.6.1). Catalysed by ribose-phosphate pyrophosphokinase: prsA (CpP54B96_0715).
  (Z)-But-2-ene-1,2,3-tricarboxylate <=> (2S,3R)-3-Hydroxybutane-1,2,3-tricarboxylate. (2S,3R)-3-Hydroxybutane-1,2,3-tricarboxylate <=> (Z)-But-2-ene-1,2,3-tricarboxylate + H2O (R04425, EC 4.2.1.99). Catalysed by aconitate hydratase A / 2-methylisocitrate dehydratase: acnA.
  Pyruvate => Acetyl-CoA. Pyruvate + CoA + NAD+ <=> Acetyl-CoA + CO2 + NADH + H+ (R00209, EC 1.2.1.104). Catalysed by pyruvate dehydrogenase E1 component: aceE (CpP54B96_1525); dihydrolipoyl dehydrogenase: lpd.
  2-Oxoglutarate => Succinyl-CoA. 2-Oxoglutarate + CoA + NAD+ <=> Succinyl-CoA + CO2 + NADH + H+ (R08549, EC 1.2.1.105). Catalysed by dihydrolipoyl dehydrogenase: lpd; multifunctional 2-oxoglutarate metabolism enzyme: odhA.
  alpha-D-Glucose 6-phosphate <=> beta-D-Fructose 6-phosphate (R02740, EC 5.3.1.9). Catalysed by glucose-6-phosphate isomerase: pgi.
  L-Serine => Ammonia + Pyruvate. L-Serine <=> Pyruvate + Ammonia (R00220, EC 4.3.1.17, 4.3.1.19). Catalysed by L-serine dehydratase: sdaA (CpP54B96_0370), sdaB (CpP54B96_1178); threonine dehydratase: ilvA (CpP54B96_1395).
  D-Gluconic acid => 6-Phospho-D-gluconate. ATP + D-Gluconic acid <=> ADP + 6-Phospho-D-gluconate (R01737, EC 2.7.1.12). Catalysed by gluconokinase: idnK (CpP54B96_0143).

[Modules complete in this genome]
  Serine biosynthesis, glycerate-3P => serine (M00020)
  Cysteine biosynthesis, serine => cysteine (M00021)
  Citrate cycle, first carbon oxidation, oxaloacetate => 2-oxoglutarate (M00010)
  Citrate cycle, second carbon oxidation, 2-oxoglutarate => oxaloacetate (M00011)
  Glycolysis, core module involving three-carbon compounds (M00002)
  Pentose phosphate pathway (Pentose phosphate cycle) (M00004)
  PRPP biosynthesis, ribose-5P => PRPP (M00005)
  Pentose phosphate pathway, oxidative phase, glucose-6P => ribulose-5P (M00006)
  Glycolysis (Embden-Meyerhof pathway), glucose => pyruvate (M00001)
  Pentose phosphate pathway, non-oxidative phase, fructose-6P => ribose-5P (M00007)
  Citrate cycle (TCA cycle, Krebs cycle) (M00009)
  Propanoyl-CoA metabolism, propanoyl-CoA => succinyl-CoA (M00741)
  Glycine cleavage system (M00621)
  Phosphate acetyltransferase-acetate kinase pathway, acetyl-CoA => acetate (M00579)
  CAM (Crassulacean acid metabolism), dark (M00168)
